AGORA2 Staphylococcus aureus M1309, a genome-scale metabolic model of Staphylococcus aureus M1309: subsystems with one or two reactions

1. Salicylate hydroxylase (EC 1.14.13.1)
   1-Hydroxy-2-naphthoate + 2 H+ + NADH + O2 → 1,2-Naphthalenediol + CO2 + H2O + NAD+  (cytosol)
   Genes: WWM_RS15490
2. salicylate,NADH:oxygen oxidoreductase (1-hydroxylating, decarboxylating), EC 1.14.13.1
   H+ + NADH + O2 + Salicylic acid, o-Hydroxybenzoic acid → Catechol + CO2 + H2O + NAD+  (cytosol)
   Genes: WWM_RS15490
Subsystem: Polycyclic aromatic hydrocarbon degradation

1. 4-oxalocrotonate tautomerase, EC 5.3.2.6
   2-Hydroxymuconate ⇌ 4-Oxalocrotonate  (cytosol)
   Genes: WWM_RS10495
Subsystem: Benzoate degradation

1. 4-Hydroxy-L-threonine synthase, EC 4.2.3.1
   H2O + O-Phospho-4-hydroxy-L-threonine → 4-Hydroxy-L-threonine + phosphate  (cytosol)
   Genes: WWM_RS10335
2. Pyridoxine biosynthesis glutamine amidotransferase, EC 2.4.2.-
   Glyceraldehyde 3-phosphate + L-glutamine + D-ribulose 5-phosphate(2-) → L-glutamate + 3 H2O + H+ + phosphate + Pyridoxal 5-phosphate  (cytosol)
   Genes: WWM_RS06390 or WWM_RS06385
Subsystem: Vitamin B6 metabolism

1. 4-Nitrophenyl phosphate phosphohydrolase, EC 3.1.3.1, 3.1.3.2, 3.1.3.41
   4-nitrophenyl phosphate(2-) + H2O → H+ + phosphate + 4-Hydroxynitrobenzene, p-Nitrophenol  (cytosol)
   Genes: WWM_RS17075
2. Acylamide aminohydrolase, EC 3.5.1.4
   Benzamide + H2O → benzoate + Ammonium  (cytosol)
   Genes: WWM_RS14135
Subsystem: Aminobenzoate degradation

1. D-arabino-3-Hexulose 6-phosphate formaldehyde-lyase, EC 4.1.2.43
   formaldehyde + D-ribulose 5-phosphate(2-) ⇌ D-arabino-6-Phospho-hex-3-ulose  (cytosol)
   Genes: WWM_RS06640
2. 6-phospho-3-hexuloisomerase, EC 5.3.1.27
   D-arabino-6-Phospho-hex-3-ulose ⇌ D-Fructose 6-phosphate  (cytosol)
   Genes: WWM_RS06645
Subsystem: Methane metabolism

1. Cytochrome Cbb3 oxidase (Ubiquinol), EC 1.10.3.10
   4 H+ [cytosol] + 0.5 O2 [cytosol] + Ubiquinol-8 [cytosol] → H2O [cytosol] + 4 H+ [extracellular space] + Ubiquinone-8 [cytosol]
   Genes: 1169274.3.903_10.peg or 1169274.3.904_9.peg or 1169274.3.905_11.peg or 1169274.3.906_12.peg
2. Inorganic Diphosphatase, EC 3.6.1.1
   H2O + Diphosphate → H+ + 2 phosphate  (cytosol)
   Genes: WWM_RS13695
Subsystem: Oxidative phosphorylation

1. glutamyl-tRNA reductase, EC 1.2.1.70
   L-Glutamyl-tRNA(Glu) + H+ + NADPH → L-Glutamate 1-semialdehyde + NADP+ + tRNA (Glu)  (cytosol)
   Genes: WWM_RS12325
2. Glutamyl-tRNA synthetase, EC 6.1.1.17
   ATP + L-glutamate + tRNA (Glu) → AMP + L-Glutamyl-tRNA(Glu) + Diphosphate  (cytosol)
   Genes: WWM_RS06430
Subsystem: tRNA Charging

1. Carboxylic Acid Dissociation, EC 4.2.1.1
   CO2 + H2O ⇌ H+ + Bicarbonate  (cytosol)
Subsystem: Miscellaneous

1. Cystathionine Gamma-Lyase, EC 4.4.1.1
   H2O + selenomethionine ⇌ 2-Oxobutanoate + Methaneselenol + Ammonium  (cytosol)
   Genes: 1169274.3.382.peg
Subsystem: Selenoamino acid metabolism

1. isochorismatase, EC 3.3.2.1
   H2O + Isochorismate → 2,3-Dihydro-2,3-dihydroxybenzoate + Pyruvate  (cytosol)
   Genes: WWM_RS17165
Subsystem: Biosynthesis of siderophore group nonribosomal peptides

1. nitric oxide dioxygenase, EC 1.14.12.17
   NADH + 2 Nitric oxide + 2 O2 → H+ + NAD+ + 2 Nitrate  (cytosol)
   Genes: 1169274.3.187_88.peg
2. nitric oxide dioxygenase, EC 1.14.12.17
   NADPH + 2 Nitric oxide + 2 O2 → H+ + NADP+ + 2 Nitrate  (cytosol)
   Genes: 1169274.3.187_88.peg
Subsystem: Nitrogen metabolism

1. RE1944, EC 2.3.1.65
   ATP + Lipoate ⇌ lipoyl-AMP(1-) + Diphosphate  (cytosol)
   Genes: WWM_RS05485 or WWM_RS08550
Subsystem: Lipoate metabolism

1. sulfite reductase (NADPH2), EC 1.8.1.2
   5 H+ + 3 NADPH + Sulfite → 3 H2O + Hydrogen sulfide + 3 NADP+  (cytosol)
   Genes: 1169274.3.2572_15.peg
2. Thioredoxin reductase (EC 1.8.1.9)
   H+ + NADPH + Oxidized thioredoxin ⇌ NADP+ + Reduced thioredoxin  (cytosol)
   Genes: WWM_RS11055 or WWM_RS15825 or WWM_RS07595
Subsystem: Sulfur metabolism

1. Peptide-methionine thioredoxin-disulfide S-oxidoreductase
   H2O + Peptide-L-methionine + Oxidized thioredoxin ⇌ Peptide-L-methionine (R)-S-oxide + Reduced thioredoxin  (cytosol)
   Genes: WWM_RS10790
Subsystem: Others